Nucleotide sugar metabolism in Escherichia coli NE037
Subsystem of AGORA2 Escherichia coli NE037, a genome-scale metabolic model of Escherichia coli NE037, version 2.01. It holds 6 reactions and 10 genes.

1. GTP:alpha-D-glucose-1-phosphate guanylyltransferase
   D-Glucose 1-phosphate + GTP + H+ => GDP-glucose + Diphosphate  (cytosol)
   Genes: BE98_RS07130 or WP_000011613.1

2. CDP-3,6-dideoxy-D-glucose 2-epimerase
   CDP-3,6-dideoxy-D-glucose <=> CDP-3,6-dideoxy-D-mannose  (cytosol)
   Genes: BE98_RS26880

3. ADP:glucose-1-phosphate adenylyltransferase
   ADP + D-Glucose 1-phosphate + H+ <=> ADP alpha-D-glucoside(2-) + phosphate  (cytosol)
   Genes: WP_001090366.1

4. Glucose-1-Phosphate Thymidylyltransferase, EC 2.7.7.24
   dTTP + D-Glucose 1-phosphate + H+ => dTDP-glucose(2-) + Diphosphate  (cytosol)
   Genes: BE98_RS26895 or WP_000676061.1
   MetaNetX MNXR69063

5. DTDPglucose 4, 6-Dehydratase, EC 4.2.1.46
   dTDP-glucose(2-) => dTDP-4-dehydro-6-deoxy-alpha-D-glucose(2-) + H2O  (cytosol)
   Genes: BE98_RS26890 or WP_001226597.1
   MetaNetX MNXR5009

6. ATP:D-ribose-5-phosphate 1-phosphotransferase
   ATP + alpha-D-Ribose 5-phosphate <=> ADP + H+ + D-Ribose 1,5-bisphosphate  (cytosol)
   Genes: WP_000068079.1 or BE98_RS10900